One subsystem of AGORA2 Bacillus atrophaeus ATCC 9372 1, a genome-scale metabolic model of Bacillus atrophaeus ATCC 9372 1, version 2.01: 7 reactions and 17 genes.

1. CDP-3,6-dideoxy-D-glucose 2-epimerase
   CDP-3,6-dideoxy-D-glucose ⇌ CDP-3,6-dideoxy-D-mannose  (cytosol)
   Genes: WP_003326696.1 or BATRMS_RS11865

2. ADP:glucose-1-phosphate adenylyltransferase
   ADP + D-Glucose 1-phosphate + H+ ⇌ ADP alpha-D-glucoside(2-) + phosphate  (cytosol)
   Genes: WP_003327643.1 or WP_003329011.1

3. Glucose-1-Phosphate Thymidylyltransferase, EC 2.7.7.24
   dTTP + D-Glucose 1-phosphate + H+ → dTDP-glucose(2-) + Diphosphate  (cytosol)
   Genes: BATRMS_RS01730

4. DTDPglucose 4, 6-Dehydratase, EC 4.2.1.46
   dTDP-glucose(2-) → dTDP-4-dehydro-6-deoxy-alpha-D-glucose(2-) + H2O  (cytosol)
   Genes: BATRMS_RS11065 or WP_003326452.1 or BATRMS_RS01735

5. UDP-4-amino-4-deoxy-L-arabinose--oxoglutarate aminotransferase
   L-glutamate + UDP-4-ketopentose ⇌ 2-Oxoglutarate + UDP-4-amino-4-deoxy-L-arabinose  (cytosol)
   Genes: WP_003326588.1

6. ADP:D-ribose-5-phosphate adenylyltransferase
   ADP + H+ + alpha-D-Ribose 5-phosphate ⇌ ADPribose + phosphate  (cytosol)
   Genes: BATRMS_RS12270 or BATRMS_RS11895 or WP_003326687.1 or WP_003327921.1

7. ATP:D-ribose-5-phosphate 1-phosphotransferase
   ATP + alpha-D-Ribose 5-phosphate ⇌ ADP + H+ + D-Ribose 1,5-bisphosphate  (cytosol)
   Genes: WP_004429600.1 or BATRMS_RS14870 or BATRMS_RS02065 or WP_003326531.1

Genes: WP_003326696.1, BATRMS_RS11865, WP_003327643.1, WP_003329011.1, BATRMS_RS01730, WP_003326588.1, BATRMS_RS12270, BATRMS_RS11895, WP_003326687.1, WP_003327921.1, WP_004429600.1, BATRMS_RS14870, BATRMS_RS02065, WP_003326531.1, BATRMS_RS11065, WP_003326452.1, BATRMS_RS01735

Subsystem: Nucleotide sugar metabolism